S1SBMLmodel (MolecularBioinformatics/NAD-GSMM): genome-scale metabolic model of Homo sapiens
File mito_objfrac_0.52.xml in the GitHub repository MolecularBioinformatics/NAD-GSMM.

The model has 462 reactions, 369 metabolites and 374 genes. Metabolites by compartment: unknownCompartment1 195, unknownCompartment2 174.

Subsystems (reactions, genes):
- FA synthesis - cytosolic: 32, 3
- Mitochondrial transporters - characterised: 30, 16
- Mitochondrial transporters - uncharacterised: 24, 0
- FA metabolism: 23, 9
- Boundary Conditions - Misc: 19, 0
- Boundary Conditions - Biomarkers: 17, 0
- Mitochondrial transport - diffusion / artificial: 11, 0
- Boundary conditions - nonessential amino acids: 11, 0
- TCA cycle: 10, 17
- Boundary conditions - core: 10, 0
- Glycolysis/gluconeogenesis: 9, 13
- Cardiolipin synthesis: 9, 7
- Boundary conditions - essential amino acids: 9, 0
- Tryptophan Metabolism: 8, 6
- Haem Synthesis: 8, 6
- Fatty acid elongation in mitochondria: 7, 2
- Cysteine degradation II: 7, 4
- Lysine degradation (L-pipecolate pathway): 7, 3
- Folate cytosolic: 7, 5
- Folate mitochondrial: 7, 5
- Pentose phosphate pathway: 6, 5
- TCA cycle periphery: 6, 7
- Carnitine shuttle: 6, 12
- Isoleucine degradation: 6, 9
- Valine degradation: 6, 10
- Arginine degradation: 6, 8
- Tyrosine degradation: 6, 6
- Alcohol metabolism: 6, 9
- Cytosolic misc: 5, 14
- Malate aspartate shuttle: 5, 6
- Leucine degradation: 5, 9
- Propanoate metabolism: 5, 6
- Lysine degradation (saccharopine pathway): 5, 3
- Serine and glycine biosynthesis: 5, 5
- ROS defense: 5, 5
- Boundary conditions - alternative fuels: 5, 0
- Methionine degradation: 4, 6
- Proline synthesis: 4, 2
- Ornithine degradation (cytosolic): 4, 4
- Glycine degradation: 4, 4
- Histidine degradation: 4, 4
- Urea Cycle: 4, 4
- Glycolysis: 3, 6
- Gluconeogenesis: 3, 4
- Glycine cleavage system (GCS): 3, 3
- Purine Nucleotide Cycle: 3, 4
- Haem Degradation: 3, 4
- Mitochondrial transport - lipids: 3, 13
- Boundary Conditions - Lipids: 3, 0
- Reductive carboxylation: 2, 2
- Glycerol phosphate shuttle: 2, 3
- Ketone bodies - degradation: 2, 2
- Propanoate synthesis: 2, 2
- Threonine degradation: 2, 2
- Threonine and Methionine degradation: 2, 5
- Methionine and Serine degradation: 2, 2
- Cysteine degradation I: 2, 2
- Tryptophan / Lysine Metabolism: 2, 4
- GABA shunt: 2, 2
- Glutamate degradation/synthesis: 2, 2
- Glutamate degradation/synthesis - cytosolic: 2, 1
- Citrulline biosynthesis: 2, 2
- NOS Signalling: 2, 1
- Glutathione degradation: 2, 3
- Glutathione synthesis: 2, 2
- Phenylalanine degradation: 2, 2
- Creatine ATP buffer: 2, 3
- Objective Function - ATP: 1, 0
- Objective Function - Heme: 1, 0
- Objective Function - Lipid synthesis: 1, 0
- Objective Function - Protein Synthesis: 1, 0
- Electron transport chain CI: 1, 45
- Electron transport chain CII: 1, 3
- Electron transport chain CIII: 1, 11
- Electron transport chain CIV: 1, 19
- Electron transport chain CV: 1, 18
- Reductive carboxylation / Acetyl-CoA production for biosynthesis: 1, 1
- FA and ketone body metabolism / Ketogenesis: 1, 1
- Butanoate metabolism: 1, 2
- Ketogenesis: 1, 1
- Ketogenesis / Leucine degradation: 1, 1
- Cysteine degradation III: 1, 1
- Proline degradation: 1, 1
- Proline degradation/synthesis: 1, 1
- Proline / ornithine degradation: 1, 1
- Ornithine degradation: 1, 1
- GABA shunt - transport: 1, 0
- Glutamine synthesis: 1, 1
- Glutamine degradation: 1, 2
- Glutamine degradation - cytosolic: 1, 2
- Serine degradation: 1, 3
- Asparagine synthesis: 1, 1
- Asparagine degradation: 1, 1
- Beta-alanine synthesis: 1, 1
- Acetate production: 1, 1